# Nitrogen cycle - Sphingobium fuliginis KK22
KEGG pathway sbar01310
Organism: Sphingobium fuliginis KK22 (Prokaryotes > Bacteria > Alphaproteobacteria > Sphingobium)
Derived from the reference map by orthology, which does not show that the pathway is active here.
Class: Pathway map

[Assimilatory nitrate reduction, nitrate => ammonia (module M00531, complete in this genome)]
1. Nitrate => Nitrite. Nitrite + Acceptor + H2O <=> Nitrate + Reduced acceptor (R00798, EC 1.7.99.-). Catalysed by assimilatory nitrate reductase catalytic subunit: H5V43_10365, H5V43_15465.
2. Nitrite => Ammonia. Ammonia + 3 NAD+ + 2 H2O <=> Nitrite + 3 NADH + 3 H+ (R00787, EC 1.7.1.4). Catalysed by nitrite reductase [NAD(P)H] small subunit: nirD (H5V43_10370); nitrite reductase [NAD(P)H] large subunit: H5V43_10375. Alternatively: Ammonia + 3 NADP+ + 2 H2O <=> Nitrite + 3 NADPH + 3 H+ (R00789, EC 1.7.1.4). Catalysed by nitrite reductase [NAD(P)H] small subunit: nirD; nitrite reductase [NAD(P)H] large subunit: H5V43_10375.

[Further reactions]
Nitric oxide => Nitrous oxide. 2 Nitric oxide + 2 Ferrocytochrome c + 2 H+ <=> Nitrous oxide + 2 Ferricytochrome c + H2O (R00294, EC 1.7.2.5). Catalysed by nitric oxide reductase subunit B: H5V43_22735.

[Modules complete in this genome]
Assimilatory nitrate reduction, nitrate => ammonia (M00531)
